One subsystem of blankName (bioengtaltech/eciYali5-GEM), a genome-scale metabolic model of Yarrowia lipolytica CLIB122: 38 reactions and 17 genes.

1. tyrosine transaminase
   L-glutamate [peroxisome] + 3-(4-hydroxyphenyl)pyruvate [peroxisome] + 0.0197297 prot_Q6CFZ7 [cytoplasm] -> 2-oxoglutarate [peroxisome] + L-tyrosine [peroxisome]
   Genes: YALI0B02178g

2. tyrosine transaminase
   L-glutamate [peroxisome] + 3-(4-hydroxyphenyl)pyruvate [peroxisome] + 0.0195763 prot_Q6BZZ9 [cytoplasm] -> 2-oxoglutarate [peroxisome] + L-tyrosine [peroxisome]
   Genes: YALI0F29337g

3. 2-deoxy-D-arabino-heptulosonate 7-phosphate synthetase
   H2O [mitochondrion] + D-erythrose 4-phosphate [mitochondrion] + phosphoenolpyruvate [mitochondrion] + 0.0898566 prot_Q6CDZ3 [cytoplasm] -> 7-phospho-2-dehydro-3-deoxy-D-arabino-heptonic acid [mitochondrion] + phosphate [mitochondrion]
   Genes: YALI0B20020g Closed in the default model.

4. 2-deoxy-D-arabino-heptulosonate 7-phosphate synthetase
   H2O [mitochondrion] + D-erythrose 4-phosphate [mitochondrion] + phosphoenolpyruvate [mitochondrion] + 0.0875159 prot_Q6CCS4 [cytoplasm] -> 7-phospho-2-dehydro-3-deoxy-D-arabino-heptonic acid [mitochondrion] + phosphate [mitochondrion]
   Genes: YALI0C06952g Closed in the default model.

5. 3-deoxy-D-arabino-heptulosonate 7-phosphate synthetase
   D-erythrose 4-phosphate + phosphoenolpyruvate + H2O + 0.0898566 prot_Q6CDZ3 -> 7-phospho-2-dehydro-3-deoxy-D-arabino-heptonic acid + phosphate  (cytoplasm)
   Genes: YALI0B20020g

6. 3-dehydroquinate synthase
   7-phospho-2-dehydro-3-deoxy-D-arabino-heptonic acid + 2.00159 prot_Q6C1X5 -> phosphate + 3-dehydroquinate  (cytoplasm)
   Genes: YALI0F12639g

7. 3-dehydroquinate dehydratase
   3-dehydroquinate + 0.150058 prot_Q6C1X5 -> H2O + 3-dehydroshikimate  (cytoplasm)
   Genes: YALI0F12639g

8. shikimate dehydrogenase
   H+_p+1 + NADPH + 3-dehydroshikimate + 0.141392 prot_Q6C1X5 -> NADP(+) + shikimate  (cytoplasm)
   Genes: YALI0F12639g

9. prephenate dehydrogenase (NADP)
   prephenate + NADP(+) + 0.45308 prot_Q6C1B7 -> NADPH + carbon dioxide + 3-(4-hydroxyphenyl)pyruvate  (cytoplasm)
   Genes: YALI0F17644g

10. tyrosine transaminase
   L-glutamate + 3-(4-hydroxyphenyl)pyruvate + 0.0739788 prot_Q6C551 -> 2-oxoglutarate + L-tyrosine  (cytoplasm)
   Genes: YALI0E20977g

11. tyrosine transaminase (reversible)
   2-oxoglutarate + L-tyrosine + 0.0269715 prot_Q6C551 -> L-glutamate + 3-(4-hydroxyphenyl)pyruvate  (cytoplasm)
   Genes: YALI0E20977g

12. phenylalanine transaminase (reversible)
   L-glutamate + keto-phenylpyruvate + 0.0739788 prot_Q6C551 -> 2-oxoglutarate + L-phenylalanine  (cytoplasm)
   Genes: YALI0E20977g

13. phenylalanine transaminase
   2-oxoglutarate + L-phenylalanine + 0.0129463 prot_Q6C551 -> L-glutamate + keto-phenylpyruvate  (cytoplasm)
   Genes: YALI0E20977g

14. phenylalanine transaminase (reversible)
   L-alanine + keto-phenylpyruvate + 0.0113448 prot_Q6CCZ6 -> pyruvate + L-phenylalanine  (cytoplasm)
   Genes: YALI0C05258g

15. phenylalanine transaminase
   pyruvate + L-phenylalanine + 0.0113448 prot_Q6CCZ6 -> L-alanine + keto-phenylpyruvate  (cytoplasm)
   Genes: YALI0C05258g

16. phenylalanine transaminase (reversible)
   L-alanine + keto-phenylpyruvate + 0.661087 prot_Q6C551 -> pyruvate + L-phenylalanine  (cytoplasm)
   Genes: YALI0E20977g

17. phenylalanine transaminase
   pyruvate + L-phenylalanine + 0.0129463 prot_Q6C551 -> L-alanine + keto-phenylpyruvate  (cytoplasm)
   Genes: YALI0E20977g

18. tyrosine transaminase
   L-alanine + 3-(4-hydroxyphenyl)pyruvate + 0.0113448 prot_Q6CCZ6 -> pyruvate + L-tyrosine  (cytoplasm)
   Genes: YALI0C05258g

19. tyrosine transaminase (reversible)
   pyruvate + L-tyrosine + 0.0113448 prot_Q6CCZ6 -> L-alanine + 3-(4-hydroxyphenyl)pyruvate  (cytoplasm)
   Genes: YALI0C05258g

20. tyrosine transaminase
   L-alanine + 3-(4-hydroxyphenyl)pyruvate + 0.661087 prot_Q6C551 -> pyruvate + L-tyrosine  (cytoplasm)
   Genes: YALI0E20977g

21. tyrosine transaminase (reversible)
   pyruvate + L-tyrosine + 0.0269715 prot_Q6C551 -> L-alanine + 3-(4-hydroxyphenyl)pyruvate  (cytoplasm)
   Genes: YALI0E20977g

22. 4-hydroxyphenylpyruvate dioxygenase
   oxygen + 3-(4-hydroxyphenyl)pyruvate + 0.620561 prot_Q6CDR5 -> homogentisate + carbon dioxide  (cytoplasm)
   Genes: YALI0B21846g

23. homogentisate 1,2-dioxygenase
   oxygen + homogentisate + 0.780944 prot_standard -> H+_p+1 + 4-maleyl-acetoacetate  (cytoplasm)

24. indole-3-glycerol-phosphate synthase
   H+_p+1 + 1-(2-carboxyphenylamino)-1-deoxy-D-ribulose 5-phosphate + 0.969452 prot_Q6C9H7 -> H2O + 1-C-(indol-3-yl)glycerol 3-phosphate + carbon dioxide  (cytoplasm)
   Genes: YALI0D11110g

25. tryptophan synthase (indoleglycerol phosphate)
   L-serine + 1-C-(indol-3-yl)glycerol 3-phosphate + 0.426928 prot_Q6C0G7 -> H2O + glyceraldehyde 3-phosphate + L-tryptophan  (cytoplasm)
   Genes: YALI0F24893g

26. tryptophan transaminase
   L-tryptophan + keto-phenylpyruvate + 0.0113448 prot_Q6CCZ6 -> L-phenylalanine + indole-3-pyruvate  (cytoplasm)
   Genes: YALI0C05258g

27. prephenate dehydratase
   H+_p+1 + prephenate + 0.00460202 prot_Q6CEA0 -> H2O + carbon dioxide + keto-phenylpyruvate  (cytoplasm)
   Genes: YALI0B17336g

28. maleylacetoacetate isomerase
   4-maleyl-acetoacetate + 0.780944 prot_standard -> 4-fumaryl-acetoacetate  (cytoplasm)

29. maleylacetoacetate isomerase (reversible)
   4-fumaryl-acetoacetate + 0.780944 prot_standard -> 4-maleyl-acetoacetate  (cytoplasm)

30. fumarylacetoacetase
   4-fumaryl-acetoacetate + H2O + 0.780944 prot_standard -> H+_p+1 + acetoacetate + fumarate  (cytoplasm)

31. shikimate kinase
   ATP + shikimate + 0.775301 prot_Q6C1X5 -> H+_p+1 + 3-phosphoshikimic acid + ADP  (cytoplasm)
   Genes: YALI0F12639g

32. 3-phosphoshikimate 1-carboxyvinyltransferase
   phosphoenolpyruvate + 3-phosphoshikimic acid + 1.18962 prot_Q6C1X5 -> 5-O-(1-carboxyvinyl)-3-phosphoshikimic acid + phosphate  (cytoplasm)
   Genes: YALI0F12639g

33. chorismate synthase
   5-O-(1-carboxyvinyl)-3-phosphoshikimic acid + 0.955945 prot_Q6C8Q1 -> chorismate + phosphate  (cytoplasm)
   Genes: YALI0D17930g

34. anthranilate synthase
   chorismate + L-glutamine + 0.0408551 prot_Q6C5V8 + 0.0380157 prot_Q6C9H7 -> pyruvate + H+_p+1 + anthranilate + L-glutamate  (cytoplasm)
   Genes: YALI0E14751g and YALI0D11110g

35. anthranilate phosphoribosyltransferase
   PRPP + anthranilate + 0.106867 prot_Q6C7L2 -> diphosphate + N-(5-phospho-beta-D-ribosyl)anthranilate  (cytoplasm)
   Genes: YALI0D27170g

36. phosphoribosylanthranilate isomerase
   N-(5-phospho-beta-D-ribosyl)anthranilate + 0.17601 prot_F2Z5Z5 -> 1-(2-carboxyphenylamino)-1-deoxy-D-ribulose 5-phosphate  (cytoplasm)
   Genes: YALI0B07667g

37. chorismate mutase
   chorismate + 0.0220875 prot_Q6C5J7 -> prephenate  (cytoplasm)
   Genes: YALI0E17479g

38. 3-deoxy-D-arabino-heptulosonate 7-phosphate synthetase
   D-erythrose 4-phosphate + phosphoenolpyruvate + H2O + 0.0875159 prot_Q6CCS4 -> 7-phospho-2-dehydro-3-deoxy-D-arabino-heptonic acid + phosphate  (cytoplasm)
   Genes: YALI0C06952g

Subsystem: Phenylalanine, tyrosine and tryptophan biosynthesis